Path2Models BMID000000140583: Alanine, aspartate and glutamate metabolism
Organism: Burkholderia mallei (strain SAVP1)
27 reactions and 50 genes.
The model assigns no subsystems; reactions are grouped by the KEGG pathway of their KEGG reaction, so a group may be only a fragment of its pathway. Arrows are two-way because the pipeline did not curate directions.

1. 5-phosphoribosylamine:diphosphate phospho-alpha-D-ribosyltransferase (glutamate-amidating), EC 2.4.2.14
   H2O + L-glutamine zwitterion + 5-phosphoribosyl diphosphate <-> diphosphate(3-) + 5-phosphonato-D-ribosylaminium(1-) + L-glutamate  (intracellular)
   Genes: BMASAVP1_1656 or MetaCyc_GHFL_5187_MONOMER

2. hydrogen-carbonate:L-glutamine amido-ligase (ADP-forming, carbamate-phosphorylating), EC 6.3.5.5
   H2O + 2 ATP + L-glutamine zwitterion + bicarbonate <-> 2 H(+) + carbamoyl phosphate(2-) + 2 ADP + L-glutamate + phosphate  (intracellular)
   Genes: BMASAVP1_A1281 or BMASAVP1_A1283 or MetaCyc_GHFL_1282_MONOMER or MetaCyc_GHFL_1284_MONOMER

3. carbamoyl-phosphate:L-aspartate carbamoyltransferase, EC 2.1.3.2
   H(+) + N-carbamoyl-L-aspartate(2-) + phosphate <-> carbamoyl phosphate(2-) + L-aspartate(1-)  (intracellular)
   Genes: BMASAVP1_A0919 or MetaCyc_GHFL_920_MONOMER

4. IMP:L-aspartate ligase (GDP-forming), EC 6.3.4.4
   H(+) + IMP(2-) + L-aspartate(1-) + GTP <-> 2 H(+) + GDP(2-) + N(6)-(1,2-dicarboxylatoethyl)-AMP(4-) + phosphate  (intracellular)
   Genes: BMASAVP1_A1823 or MetaCyc_GHFL_1824_MONOMER

5. N6-(1,2-dicarboxyethyl)AMP AMP-lyase (fumarate-forming), EC 4.3.2.2
   AMP + fumarate(2-) <-> N(6)-(1,2-dicarboxylatoethyl)-AMP(4-)  (intracellular)
   Genes: BMASAVP1_A0358 or MetaCyc_GHFL_359_MONOMER

6. L-aspartate:L-glutamine amido-ligase (AMP-forming), EC 6.3.5.4
   H2O + ATP + L-glutamine zwitterion + L-aspartate(1-) <-> H(+) + diphosphate(3-) + AMP + L-asparagine zwitterion + L-glutamate  (intracellular)
   Genes: BMASAVP1_0936 or BMASAVP1_A2712 or BMASAVP1_A1902 or BMASAVP1_A3216 or BMASAVP1_A3217 or MetaCyc_GHFL_1650_MONOMER or MetaCyc_GHFL_2711_MONOMER or MetaCyc_GHFL_4467_MONOMER

7. L-Asparagine amidohydrolase, EC 3.5.1.1, 3.5.1.38, 3.5.5.4
   NH4(+) + L-aspartate(1-) <-> L-asparagine zwitterion + H2O  (intracellular)
   Genes: BMASAVP1_A1902 or BMASAVP1_0936 or BMASAVP1_A2712 or MetaCyc_GHFL_3937_MONOMER or MetaCyc_GHFL_1903_MONOMER

8. L-aspartate:ammonia ligase (AMP-forming), EC 6.3.1.1, 6.3.5.4
   H(+) + diphosphate(3-) + AMP + L-asparagine zwitterion <-> NH4(+) + ATP + L-aspartate(1-)  (intracellular)
   Genes: BMASAVP1_0936 or BMASAVP1_A1902 or BMASAVP1_A2712 or MetaCyc_GHFL_1650_MONOMER or MetaCyc_GHFL_2711_MONOMER or MetaCyc_GHFL_4467_MONOMER

9. aspartate racemase, EC 5.1.1.13
   D-aspartate(1-) <-> L-aspartate(1-)  (intracellular)
   Genes: BMASAVP1_0100 or MetaCyc_GHFL_3632_MONOMER

10. L-Aspartic acid:oxygen oxidoreductase (deaminating), EC 1.4.3.15, 1.4.3.16, 1.4.3.2
   H2O + dioxygen + L-aspartate(1-) <-> NH4(+) + hydrogen peroxide + oxaloacetate  (intracellular)
   Genes: BMASAVP1_A2649

11. L-glutamate:NAD+ oxidoreductase (deaminating), EC 1.4.1.2, 1.4.1.3, 1.4.1.4
   H2O + NAD(+) + L-glutamate <-> H(+) + NADH(2-) + NH4(+) + 2-oxoglutarate  (intracellular)
   Genes: BMASAVP1_A0353 or BMASAVP1_A3216 or BMASAVP1_A3217

12. L-Alanine:2-oxoglutarate aminotransferase, EC 2.6.1.2
   pyruvate + L-glutamate <-> 2-oxoglutarate + L-alanine zwitterion  (intracellular)
   Genes: BMASAVP1_A1876 or MetaCyc_GHFL_1877_MONOMER

13. L-Glutamate:NADP+ oxidoreductase (transaminating), EC 1.4.1.13
   H(+) + 2-oxoglutarate + L-glutamine zwitterion + NADPH <-> NADP(+) + 2 L-glutamate  (intracellular)
   Genes: BMASAVP1_A3216 or BMASAVP1_A3217 or BMASAVP1_A0353 or BMASAVP1_0936 or BMASAVP1_A2712 or MetaCyc_GHFL_3215_MONOMER or MetaCyc_GHFL_3216_MONOMER

14. L-glutamate:NAD+ oxidoreductase (transaminating), EC 1.4.1.14
   H(+) + NADH(2-) + 2-oxoglutarate + L-glutamine zwitterion <-> NAD(+) + 2 L-glutamate  (intracellular)
   Genes: BMASAVP1_A3216 or BMASAVP1_A3217 or BMASAVP1_A0353 or BMASAVP1_0936 or BMASAVP1_A2712

15. L-Glutamate:NADP+ oxidoreductase (deaminating), EC 1.4.1.13, 1.4.1.2, 1.4.1.3, 1.4.1.4
   H2O + NADP(+) + L-glutamate <-> H(+) + NH4(+) + 2-oxoglutarate + NADPH  (intracellular)
   Genes: BMASAVP1_A0353 or BMASAVP1_A3216 or BMASAVP1_A3217 or MetaCyc_GHFL_3215_MONOMER or MetaCyc_GHFL_3216_MONOMER or MetaCyc_GHFL_354_MONOMER

16. L-Aspartate:2-oxoglutarate aminotransferase, EC 2.6.1.1
   oxaloacetate + L-glutamate <-> 2-oxoglutarate + L-aspartate(1-)  (intracellular)
   Genes: BMASAVP1_A1876 or MetaCyc_GHFL_762_MONOMER

17. L-Citrulline:L-aspartate ligase (AMP-forming), EC 6.3.4.5
   H(+) + diphosphate(3-) + AMP + (N(omega)-L-arginino)succinate(1-) <-> L-citrulline zwitterion + ATP + L-aspartate(1-)  (intracellular)
   Genes: BMASAVP1_A3032 or MetaCyc_GHFL_3031_MONOMER

18. L-alanine:oxaloacetate aminotransferase, EC 2.6.1.12
   pyruvate + L-aspartate(1-) <-> L-alanine zwitterion + oxaloacetate  (intracellular)
   Genes: BMASAVP1_A1876

19. L-Alanine:glyoxylate aminotransferase, EC 2.6.1.44
   pyruvate + glycine <-> L-alanine zwitterion + glyoxylate  (intracellular)
   Genes: BMASAVP1_A1876 or MetaCyc_GHFL_867_MONOMER

20. L-Alanine:NAD+ oxidoreductase (deaminating), EC 1.4.1.1
   H2O + L-alanine zwitterion + NAD(+) <-> H(+) + NADH(2-) + NH4(+) + pyruvate  (intracellular)
   Genes: BMASAVP1_A1876

21. (S)-1-pyrroline-5-carboxylate:NAD+ oxidoreductase, EC 1.5.1.-, 1.5.1.12
   2 H2O + (S)-1-pyrroline-5-carboxylate + NAD(+) <-> H(+) + NADH(2-) + L-glutamate  (intracellular)
   Genes: BMASAVP1_A3345

22. L-Glutamate:ammonia ligase (ADP-forming), EC 6.3.1.2
   H(+) + L-glutamine zwitterion + ADP + phosphate <-> NH4(+) + ATP + L-glutamate  (intracellular)
   Genes: BMASAVP1_A2253 or BMASAVP1_A2355 or MetaCyc_GHFL_2355_MONOMER or MetaCyc_GHFL_2253_MONOMER

23. (S)-1-pyrroline-5-carboxylate:NADP+ oxidoreductase, EC 1.5.1.12
   2 H2O + (S)-1-pyrroline-5-carboxylate + NADP(+) <-> H(+) + NADPH + L-glutamate  (intracellular)
   Genes: BMASAVP1_A3345 or MetaCyc_GHFL_3344_MONOMER

24. L-glutamine:D-fructose-6-phosphate isomerase (deaminating), EC 2.6.1.16
   L-glutamine zwitterion + beta-D-fructofuranose 6-phosphate(2-) <-> 2-ammonio-2-deoxy-D-glucopyranose 6-phosphate(1-) + L-glutamate  (intracellular)
   Genes: BMASAVP1_A1232 or BMASAVP1_A3050 or MetaCyc_GHFL_1233_MONOMER or MetaCyc_GHFL_3049_MONOMER

25. L-Glutamine amidohydrolase, EC 1.4.1.13, 1.4.7.1, 3.5.1.2, 3.5.1.38, 4.3.3.6, 6.3.5.4, 6.3.5.5
   H2O + L-glutamine zwitterion <-> NH4(+) + L-glutamate  (intracellular)
   Genes: BMASAVP1_A2253 or BMASAVP1_A2355 or MetaCyc_GHFL_1650_MONOMER or MetaCyc_GHFL_2711_MONOMER or MetaCyc_GHFL_1282_MONOMER or MetaCyc_GHFL_1284_MONOMER or MetaCyc_GHFL_3215_MONOMER or MetaCyc_GHFL_3216_MONOMER or MetaCyc_GHFL_4467_MONOMER

26. Carbon-dioxide:ammonia ligase (ADP-forming,carbamate-phosphorylating), EC 6.3.4.16
   3 H(+) + carbamoyl phosphate(2-) + 2 ADP + phosphate <-> CO(2) + NH4(+) + H2O + 2 ATP  (intracellular)
   Genes: BMASAVP1_A1587

27. 2-(Nomega-L-arginino)succinate arginine-lyase (fumarate-forming), EC 4.3.2.1
   L-argininium(1+) + fumarate(2-) <-> (N(omega)-L-arginino)succinate(1-)  (intracellular)
   Genes: BMASAVP1_A2122 or BMASAVP1_A2295 or MetaCyc_GHFL_2122_MONOMER or MetaCyc_GHFL_2295_MONOMER